One subsystem of blankName (saracardoso/Metabolic_Models), a genome-scale metabolic model of Homo sapiens: 21 reactions and 29 genes.

- ATP + galactose → ADP + alpha-D-galactose-1-phosphate + H+ in the cytosol. MAR04130 (EC 2.7.1.6), encoded by GALK1 or GALK2.
- glucose-1-phosphate + UDP-galactose ⇌ alpha-D-galactose-1-phosphate + UDP-glucose in the cytosol. MAR04131 (EC 2.7.7.12), encoded by GALT.
- alpha-D-galactose-1-phosphate + H+ + UTP → PPi + UDP-galactose in the cytosol. MAR08767 (EC 2.7.7.12), encoded by GALT.
- UDP-galactose → UDP-glucose in the cytosol. MAR04128 (EC 5.1.3.2), encoded by GALE. PMID 191453, 845161. Closed in the default model.
- galactose-1-phosphate + UDP-glucose → glucose-1-phosphate + UDP-galactose in the cytosol. MAR04132 (EC 2.7.7.12), encoded by GALT. PMID 10993714.
- glucose-1-phosphate + H+ + UTP → PPi + UDP-glucose in the cytosol. MAR03944 (EC 2.7.7.9), encoded by UGP2. PMID 223665, 4433565, 4436332, 6318818, 6320876, 8612650.
- H2O + sucrose → fructose + glucose in the extracellular. MAR04303 (EC 3.2.1.10, 3.2.1.20, 3.2.1.48), encoded by SI or GAA or GANC or MGAM. PMID 12055199.
- 3-keto-beta-D-galactose + glucose → 3-ketolactose + H2O in the extracellular. MAR04832 (EC 3.2.1.23), encoded by LCT and GLB1L and GLB1 and TMPPE. PMID 3109378. Closed in the default model.
- lactose + NAD+ ⇌ 3-ketolactose + H+ + NADH in the extracellular. MAR04831 (EC 1.1.99.13), no gene assigned.
- ATP + galactose → ADP + galactose-1-phosphate + H+ in the cytosol. MAR04414 (EC 2.7.1.6), encoded by GALK1 or GALK2 or FAM227B. PMID 8908517.
- H2O + lactose → galactose + glucose in the extracellular. MAR04415 (EC 3.2.1.23, 3.2.1.108), encoded by LCT and GLB1L and GLB1 and TMPPE. PMID 6786877. Closed in the default model.
- galactosylglycerol + H2O → galactose + glycerol in the extracellular. MAR04416 (EC 3.2.1.22, 3.2.1.23), encoded by GLA or GLB1 or RPL36A. PMID 3569296. Closed in the default model.
- glucose + UDP-galactose → H+ + lactose + UDP in the Golgi apparatus. MAR07674 (EC 2.4.1.22), encoded by B4GALT1 or B4GALT2 or LALBA. Closed in the default model.
- ATP + D-tagatose → ADP + D-tagatose-6-phosphate + H+ in the cytosol. MAR08761 (EC 2.7.1.3), encoded by KHK. Closed in the default model.
- D-tagatose-6-phosphate + ITP → H+ + IDP + tagatose-1,6-bisphosphate in the cytosol. MAR04775 (EC 2.7.1.11), encoded by PFKP or PFKL or PFKM. PMID 131802, 1810251. Closed in the default model.
- CDP + H+ + tagatose-1,6-bisphosphate → CTP + D-tagatose-6-phosphate in the cytosol. MAR04774 (EC 2.7.1.11), encoded by PFKP or PFKL or PFKM. PMID 131802, 1810251, 193556, 2987258, 6091737. Closed in the default model.
- D-tagatose-6-phosphate → DHAP + glyceraldehyde in the cytosol. MAR08762 (EC 4.1.2.13), encoded by ALDOC or ALDOB or ALDOA or LOC112694756. Closed in the default model.
- H2O + lactose → galactose + glucose in the lysosome. MAR08764 (EC 3.2.1.108), encoded by LCT. Closed in the default model.
- galactose + H+ + NADPH ⇌ galactitol + NADP+ in the cytosol. MAR08766 (EC 1.1.1.21), encoded by AKR1B1 or AKR1B10.
- ATP + D-tagatose → ADP + H+ + D-Tagatose 1-Phosphate in the cytosol. Ketohexokinase (D-Tagatose) (EC 2.7.1.3), encoded by KHK. PMID 2996495, 6284103, 6298387. Closed in the default model.
- D-Tagatose 1-Phosphate → DHAP + glyceraldehyde in the cytosol. D-Tagatose 1-Phosphate D-Glyceraldehyde-3-Phosphate-Lyase (EC 4.1.2.13), encoded by ALDOB. PMID 2996495, 6284103, 6298387. Closed in the default model.

Subsystem: Galactose metabolism